Nitrogen metabolism in an organism or community that the file does not name
Subsystem of 23_shewanella_colwelliana_gca_001735525 (hariszaf/metabolic_toy_model), a genome-scale metabolic model of an organism or community that the file does not name. It holds 4 reactions and 4 genes.
The model file names no subsystems; reactions are grouped by the subsystem or pathway that their identifiers have in BiGG, VMH, KEGG or MetaCyc, so a group may be only a fragment of its pathway.

reaction | equation | compartment | EC | gene rule | PMID
rxn00102_c0: carbonate hydro-lyase (carbon-dioxide-forming) | H+ + H2CO3 ⇌ H2O + CO2 | cytosol | 4.2.1.1 | ENSB:xxS9PNVk10Umlpr | -
rxn00109_c0: ammonia:NAD+ oxidoreductase | H2O + NAD + NH3 ⇌ NADH + 2 H+ + Hydroxylamine | cytosol | 1.7.1.10, 1.7.99.1 | ENSB:U3px4kRz7jpukJj | -
rxn03978_c0: ammonia:ferricytochrome-c oxidoreductase | 2 H2O + NH3 + 6 Cytochrome c3+ ⇌ 8 H+ + Nitrite + 6 Cytochrome c2+ | cytosol | 1.7.2.2 | ENSB:EpxbRB9x8KN3NML or ENSB:NcBp4h0A3MzRoAM | -
rxn05064_c0: carbamate hydro-lyase | 2 H+ + Carbamate → CO2 + NH3 | cytosol | 3.5.1.110, 4.2.1.104 | - | -